L-Ndelta-acetylornithine biosynthesis in an organism or community that the file does not name
Subsystem of agita_genomic (mishakula-group/Dechloromonas_agitata_GSM), a genome-scale metabolic model of an organism or community that the file does not name. It holds 9 reactions and 5 genes.

reaction | equation | compartment | EC | gene rule | PMID
rxn02990_c0: (S)-4-Amino-5-oxopentanoate:NADP+ 5-oxidoreductase | NADPH-c0 + L-Glutamyl 1-phosphate → Phosphate-c0 + NADP-c0 + L-Glutamate1-semialdehyde-c0 | cytosol | 1.2.1.41 | NZ_KI912532_1_341802_343052 | -
rxn13741_c0: proline oxidase | L-Proline-c0 + Ubiquinone-8-c0 → H+-c0 + 1-Pyrroline-5-carboxylate + Ubiquinol-8-c0 | cytosol | 1.5.5.2 | NZ_KI912532_1_2922959_2919417 | -
G5DHx: L-glutamate-5-semialdehyde:NADP+ 5-oxidoreductase (phosphorylating) | H+-c0 + NADPH-c0 + L-Glutamyl 5-phosphate-c0 → Phosphate-c0 + NADP-c0 + L-Glutamate5-semialdehyde-c0 | cytosol | 1.2.1.41 | NZ_KI912532_1_341802_343052 | -
ORNTA: L-Ornithine:2-oxo-acid aminotransferase | 2-Oxoglutarate-c0 + Ornithine-c0 ⇌ L-Glutamate-c0 + L-Glutamate5-semialdehyde-c0 | cytosol | 2.6.1.13 | NZ_KI912532_1_2079632_2080759 or NZ_KI912532_1_2560438_2559278 | -
G5SADrm: R03314 | L-Glutamate5-semialdehyde-c0 → H2O-c0 + H+-c0 + 1-Pyrroline-5-carboxylate | cytosol | - | - | -
ARGN: L-Arginine amidinohydrolase | H2O-c0 + L-Arginine-c0 → Ornithine-c0 + Urea-c0 | cytosol | 3.5.3.1 | - | -
rxn00468_c0: L-ornithine:2-oxoglutarate aminotransferase | 2-Oxoglutarate-c0 + Ornithine-c0 → H2O-c0 + H+-c0 + L-Glutamate-c0 + 3,4-Dihydro-2H-Pyrrole-2-carboxylate-c0 | cytosol | 2.6.1.13 | NZ_KI912532_1_2079632_2080759 or NZ_KI912532_1_2560438_2559278 | -
GLU5K: ATP:L-glutamate 5-phosphotransferase | ATP-c0 + L-Glutamate-c0 ⇌ ADP-c0 + L-Glutamyl 5-phosphate-c0 | cytosol | 2.7.2.11 | NZ_KI912532_1_1714360_1713245 | -
rxn03424_c0: L-erythro-4-Hydroxyglutamate:NAD+ oxidoreductase | 2 H+-c0 + NADH-c0 + 4-Hydroxy-L-glutamate-c0 ⇌ H2O-c0 + NAD-c0 + L-4-Hydroxyglutamatesemialdehyde-c0 | cytosol | 1.5.5.2 | NZ_KI912532_1_2922959_2919417 | -

Genes: NZ_KI912532_1_1714360_1713245, NZ_KI912532_1_2079632_2080759, NZ_KI912532_1_2560438_2559278, NZ_KI912532_1_341802_343052, NZ_KI912532_1_2922959_2919417